Tryptophan Metabolism (SMP0396661, PW407172)

Organism: Odoribacter splanchnicus DSM 20712
Category: Metabolite Pathway / Metabolic
Propagated by homology from SMP0000835

Summary
The biosynthesis of L-tryptophan begins with L-glutamine interacting with a chorismate through a anthranilate synthase which results in a L-glutamic acid, a pyruvic acid, a hydrogen ion and a 2-aminobenzoic acid. The aminobenzoic acid interacts with a phosphoribosyl pyrophosphate through an anthranilate synthase component II resulting in a pyrophosphate and a N-(5-phosphoribosyl)-anthranilate. The latter compound is then metabolized by an indole-3-glycerol phosphate synthase / phosphoribosylanthranilate isomerase resulting in a 1-(o-carboxyphenylamino)-1-deoxyribulose 5'-phosphate. This compound then interacts with a hydrogen ion through a indole-3-glycerol phosphate synthase / phosphoribosylanthranilate isomerase resulting in the release of carbon dioxide, a water molecule and a (1S,2R)-1-C-(indol-3-yl)glycerol 3-phosphate. The latter compound then interacts with a D-glyceraldehyde 3-phosphate and an Indole. The indole interacts with an L-serine through a tryptophan synthase, β subunit dimer resulting in a water molecule and an L-tryptophan. The metabolism of L-tryptophan starts with L-tryptophan being dehydrogenated by a tryptophanase / L-cysteine desulfhydrase resulting in the release of a hydrogen ion, an Indole and a 2-aminoacrylic acid. The latter compound is isomerized into a 2-iminopropanoate. This compound then interacts with a water molecule and a hydrogen ion spontaneously resulting in the release of an Ammonium and a pyruvic acid. The pyruvic acid then interacts with a coenzyme A through a NAD driven pyruvate dehydrogenase complex resulting in the release of a NADH, a carbon dioxide and an Acetyl-CoA